One subsystem of SRR9219986.asm1 (Gibbons-Lab/2021_microbiome_course_data), a genome-scale metabolic model of an organism or community that the file does not name: 223 reactions and 257 genes (part 2 of 2).
The model file names no subsystems; reactions are grouped by the subsystem or pathway that their identifiers have in BiGG, VMH, KEGG or MetaCyc, so a group may be only a fragment of its pathway.

- H+ [extracellular space] + Lipoate [extracellular space] → H+ [cytosol] + Lipoate [cytosol]. Lipoate transport via proton symport, encoded by k141_119_98.
- ATP [cytosol] + H2O [cytosol] + Laminaribiose [extracellular space] → ADP [cytosol] + H+ [cytosol] + Laminaribiose [cytosol] + Phosphate [cytosol]. Laminoribiose transport via ABC-transporter, encoded by (k141_154_5 and k141_27_49) or (k141_99_10 and k141_99_11 and k141_99_9).
- ATP [cytosol] + H2O [cytosol] + Lysine-glutamine-glycine tripeptide [extracellular space] → ADP [cytosol] + H+ [cytosol] + Lysine-glutamine-glycine tripeptide [cytosol] + Phosphate [cytosol]. Tripeptide transport, encoded by k141_172_16.
- H+ [extracellular space] + L-Lysine [cytosol] → H+ [cytosol] + L-Lysine [extracellular space]. L lysine transport out via proton antiport reversible, encoded by k141_218_62 or k141_57_41.
- ATP [cytosol] + H2O [cytosol] + Maltoheptaose [extracellular space] → ADP [cytosol] + H+ [cytosol] + Maltoheptaose [cytosol] + Phosphate [cytosol]. MALTHPabc, encoded by k141_27_68 and k141_27_74.
- ATP [cytosol] + H2O [cytosol] + Maltohexaose [extracellular space] → ADP [cytosol] + H+ [cytosol] + Maltohexaose [cytosol] + Phosphate [cytosol]. Maltohexaose transport via ABC system, encoded by k141_27_74 and k141_99_10 and k141_99_9.
- ATP [cytosol] + H2O [cytosol] + Maltotriose [extracellular space] → ADP [cytosol] + H+ [cytosol] + Maltotriose [cytosol] + Phosphate [cytosol]. Maltotriose transport via ABC system (EC 3.6.3), encoded by (k141_99_11 and k141_99_9) or (k141_27_74 and k141_99_10 and k141_99_9) or (k141_99_10 and k141_99_11 and k141_99_9).
- ATP [cytosol] + H2O [cytosol] + Maltose [extracellular space] → ADP [cytosol] + H+ [cytosol] + Maltose [cytosol] + Phosphate [cytosol]. Maltose transport via ABC system (EC 3.6.3.19), encoded by k141_27_68 or k141_27_74 or k141_99_9 or (k141_147_112 and k141_99_10) or (k141_27_68 and k141_27_74) or (k141_99_10 and k141_99_9) or (k141_99_11 and k141_99_9) or (k141_147_111 and k141_147_113 and k141_99_9) or (k141_99_10 and k141_99_11 and k141_99_9).
- Maltose [extracellular space] + Phosphoenolpyruvate [cytosol] → Maltose 6'-phosphate [cytosol] + Pyruvate [cytosol]. Maltose transport via PEP:Pyr PTS, encoded by (k141_133_18 and k141_58_88) or (k141_172_2 and k141_58_87) or (k141_172_2 and k141_223_60 and k141_58_88).
- H+ [extracellular space] + L-Malate [extracellular space] → H+ [cytosol] + L-Malate [cytosol]. L malate reversible transport via proton symport, encoded by k141_156_12 or k141_172_88 or k141_55_4.
- L-Malate [extracellular space] + Sodium [extracellular space] → L-Malate [cytosol] + Sodium [cytosol]. Namalate symporter, encoded by k141_172_88.
- L-Malate [extracellular space] + Sodium [extracellular space] → L-Malate [periplasm] + Sodium [periplasm]. Na+/malate symporter, encoded by k141_172_88.
- D-Mannose [extracellular space] + Phosphoenolpyruvate [cytosol] → D-Mannose 6-phosphate [cytosol] + Pyruvate [cytosol]. D-mannose transport via PEP:Pyr PTS, encoded by k141_165_66 or (k141_165_64 and k141_172_203) or (k141_172_201 and k141_58_88) or (k141_172_202 and k141_58_88) or (k141_172_203 and k141_58_88) or (k141_251_87 and k141_58_88) or (k141_77_87 and k141_77_88) or (k141_165_130 and k141_77_87 and k141_77_88) or (k141_165_63 and k141_172_203 and k141_175_26) or (k141_165_64 and k141_172_203 and k141_175_27) or (k141_223_60 and k141_251_87 and k141_58_88) or (k141_165_64 and k141_172_201 and k141_172_203 and k141_175_27).
- ATP [cytosol] + H2O [cytosol] + Melibiose [extracellular space] → ADP [cytosol] + H+ [cytosol] + Melibiose [cytosol] + Phosphate [cytosol]. Melibiose transport via ABC system (import), encoded by k141_99_10 and k141_99_11 and k141_99_9.
- ATP [cytosol] + H2O [cytosol] + D-Methionine [extracellular space] → ADP [cytosol] + H+ [cytosol] + D-Methionine [cytosol] + Phosphate [cytosol]. D-methionine transport via ABC system, encoded by (k141_149_6 and k141_149_7) or (k141_133_51 and k141_149_6 and k141_149_7) or (k141_149_5 and k141_149_6 and k141_149_7) or (k141_172_295 and k141_172_296 and k141_23_62).
- ATP [cytosol] + H2O [cytosol] + L-Methionine Sulfoxide [extracellular space] → ADP [cytosol] + H+ [cytosol] + L-Methionine Sulfoxide [cytosol] + Phosphate [cytosol]. L-Methionine S-oxide transport via ABC system, encoded by k141_149_6 or (k141_149_5 and k141_149_6).
- ATP [cytosol] + H2O [cytosol] + L-methionine-R-sulfoxide [extracellular space] → ADP [cytosol] + H+ [cytosol] + L-methionine-R-sulfoxide [cytosol] + Phosphate [cytosol]. L-Methionine R-oxide transport via ABC system, encoded by k141_149_6 or (k141_149_5 and k141_149_6).
- ATP [cytosol] + H2O [cytosol] + L methionine R oxide [extracellular space] → ADP [cytosol] + H+ [cytosol] + L methionine R oxide [cytosol] + Phosphate [cytosol]. L methionine R oxide transport via ABC system, encoded by (k141_149_5 and k141_149_6 and k141_149_7) or (k141_172_295 and k141_172_296 and k141_23_62).
- ATP [cytosol] + H2O [cytosol] + L Methionine S oxide [extracellular space] → ADP [cytosol] + H+ [cytosol] + L Methionine S oxide [cytosol] + Phosphate [cytosol]. L methionine S oxide transport via ABC system, encoded by (k141_149_5 and k141_149_6 and k141_149_7) or (k141_172_295 and k141_172_296 and k141_23_62).
- ATP [cytosol] + H2O [cytosol] + L-Methionine [extracellular space] → ADP [cytosol] + H+ [cytosol] + L-Methionine [cytosol] + Phosphate [cytosol]. L-methionine transport via ABC system, encoded by k141_149_6 or k141_172_295 or k141_172_296 or k141_230_38 or k141_91_49 or (k141_149_5 and k141_149_6) or (k141_149_6 and k141_149_7) or (k141_133_51 and k141_149_6 and k141_149_7) or (k141_149_5 and k141_149_6 and k141_149_7) or (k141_172_295 and k141_172_296 and k141_23_62).
- D-Mannitol [extracellular space] + Phosphoenolpyruvate [cytosol] → D-Mannitol 1-phosphate [cytosol] + Pyruvate [cytosol]. Mannitol transport via PEP:Pyr PTS, encoded by (k141_143_65 and k141_251_85) or (k141_143_65 and k141_58_88) or (k141_143_130 and k141_143_65 and k141_251_85 and k141_58_88).
- ATP [cytosol] + H2O [cytosol] + Methanesulfonate [extracellular space] → ADP [cytosol] + H+ [cytosol] + Methanesulfonate [cytosol] + Phosphate [cytosol]. Methanesulfonate transport via ABC system, encoded by k141_79_4 and k141_91_64.
- 4 H+ [cytosol] + Sodium [cytosol] + NADH [cytosol] + Ubiquinone-8 [cytosol] → 3 H+ [periplasm] + Sodium [periplasm] + NAD+ [cytosol] + Ubiquinol-8 [cytosol]. NADH: quinone oxidoreductas, NQR-type, encoded by k141_172_13.
- 2 H+ [extracellular space] + Sodium [cytosol] → 2 H+ [cytosol] + Sodium [extracellular space]. Sodium proton antiporter (H:NA is 2), encoded by k141_147_14 or k141_23_30 or (k141_147_14 and k141_192_4).
- H+ [extracellular space] + Nitrate [extracellular space] → H+ [cytosol] + Nitrate [cytosol]. Nitrate transport in via proton symport, encoded by k141_105_42 or k141_58_18.
- H+ [periplasm] + Octadecanoate (n-C18:0) [periplasm] → H+ [cytosol] + Octadecanoate (n-C18:0) [cytosol]. Octadecanoate transport via proton symport, encoded by k141_23_102.
- H+ [periplasm] + Octadecenoate (n-C18:1) [periplasm] → H+ [cytosol] + Octadecenoate (n-C18:1) [cytosol]. Octadecenoate transport via proton symport, encoded by k141_23_102.
- H+ [extracellular space] + L-Phenylalanine [extracellular space] → H+ [cytosol] + L-Phenylalanine [cytosol]. L phenylalanine reversible transport via proton symport, encoded by k141_119_227 or k141_55_77.
- ATP [cytosol] + H2O [cytosol] + Phosphate [extracellular space] → ADP [cytosol] + H+ [cytosol] + 2 Phosphate [cytosol]. Phosphate transport via ABC system (EC 3.6.3.27), encoded by k141_147_87 or k141_29_24 or k141_29_25 or k141_29_26 or k141_33_77 or (k141_147_87 and k141_29_26) or (k141_230_39 and k141_29_26) or (k141_29_24 and k141_29_26) or (k141_29_25 and k141_29_26) or (k141_147_87 and k141_29_24 and k141_29_26) or (k141_29_24 and k141_29_25 and k141_29_26).
- ATP [cytosol] + H2O [cytosol] + Diphosphate [extracellular space] → ADP [cytosol] + H+ [cytosol] + Phosphate [cytosol] + Diphosphate [cytosol]. Diphosphate transport in via ABC system, encoded by k141_147_87 and k141_29_26.
- H+ [extracellular space] + Diphosphate [extracellular space] → H+ [cytosol] + Diphosphate [cytosol]. Diphosphate transporter,, encoded by k141_33_77.
- ATP [cytosol] + H2O [cytosol] + Proline-histidine-glutamine tripeptide [extracellular space] → ADP [cytosol] + H+ [cytosol] + Phosphate [cytosol] + Proline-histidine-glutamine tripeptide [cytosol]. Tripeptide Opp3 transport, encoded by k141_154_5 and k141_154_6 and k141_154_7 and k141_154_8 and k141_230_58.
- ATP [cytosol] + H2O [cytosol] + L-Proline [extracellular space] → ADP [cytosol] + H+ [cytosol] + Phosphate [cytosol] + L-Proline [cytosol]. L-proline transport via ABC system, encoded by k141_103_10 or k141_172_295 or k141_172_296 or k141_230_38 or k141_56_7 or k141_91_49 or (k141_103_10 and k141_103_11) or (k141_75_6 and k141_75_7).
- ATP [cytosol] + H2O [cytosol] + Putrescine [extracellular space] → ADP [cytosol] + H+ [cytosol] + Phosphate [cytosol] + Putrescine [cytosol]. Putrescine transport via ABC system (EC 3.6.3.31), encoded by k141_223_33 or k141_230_86 or k141_36_33 or (k141_223_33 and k141_223_35 and k141_223_36) or (k141_223_33 and k141_223_34 and k141_223_35 and k141_230_85) or (k141_223_33 and k141_223_35 and k141_223_36 and k141_230_87) or (k141_223_36 and k141_230_86 and k141_230_87 and k141_230_88).
- Agmatine [periplasm] + Putrescine [cytosol] ⇌ Agmatine [cytosol] + Putrescine [periplasm]. Agmatine/putrescine antiporter (periplasm), encoded by k141_59_184.
- H+ [extracellular space] + Riboflavin C17H20N4O6 [extracellular space] → H+ [cytosol] + Riboflavin C17H20N4O6 [cytosol]. Riboflavin transport in via proton symport, encoded by k141_57_33.
- ATP [cytosol] + H2O [cytosol] + L-Rhamnose [extracellular space] → ADP [cytosol] + H+ [cytosol] + Phosphate [cytosol] + L-Rhamnose [cytosol]. L-rhamnose transport (ATP-dependent), encoded by k141_143_5 and k141_143_6 and k141_154_7.
- Phosphoenolpyruvate [cytosol] + Salicin [extracellular space] → Pyruvate [cytosol] + Salicin 6-phosphate [cytosol]. Salicin transport via PEP:Pyr PTS, encoded by k141_58_88 or (k141_25_6 and k141_58_88).
- Salicylate [extracellular space] ⇌ Salicylate [cytosol]. SALCt, no gene assigned.
- ATP [cytosol] + H2O [cytosol] + Serine-glutamine-glycine tripeptide [extracellular space] → ADP [cytosol] + H+ [cytosol] + Phosphate [cytosol] + Serine-glutamine-glycine tripeptide [cytosol]. Tripeptide transport, encoded by k141_172_16 or (k141_154_5 and k141_154_6 and k141_154_7 and k141_154_8 and k141_230_58).
- ATP [cytosol] + H2O [cytosol] + L-Serine [periplasm] → ADP [cytosol] + H+ [cytosol] + Phosphate [cytosol] + L-Serine [cytosol]. L-serine transport via ABC system (periplasm), encoded by k141_147_116 and k141_147_117 and k141_147_118 and k141_68_23.
- H+ [extracellular space] + L-Serine [extracellular space] → H+ [cytosol] + L-Serine [cytosol]. L serine reversible transport via proton symport, encoded by k141_161_69 or k141_218_32 or k141_251_98 or k141_55_77.
- H+ [extracellular space] + Shikimate [extracellular space] → H+ [cytosol] + Shikimate [cytosol]. SKMt2, encoded by k141_156_17.
- ATP [cytosol] + H2O [cytosol] + Iron bound extracellular staphyloferrin A [extracellular space] → ADP [cytosol] + Fe2+ [cytosol] + H+ [cytosol] + Phosphate [cytosol] + Staphyloferrin A [cytosol]. Siderophore Mediated Iron Acquisition: Staphyloferrin B transport via ABC, encoded by k141_142_11 and k141_142_12 and k141_142_13 and k141_59_171.
- ATP [cytosol] + H2O [cytosol] + Staphyloferrin A [cytosol] → ADP [cytosol] + H+ [cytosol] + Phosphate [cytosol] + Staphyloferrin A [extracellular space]. Siderophore Mediated Iron Acquisition: Staphyloferrin A export, encoded by k141_59_169 and k141_59_170 and k141_59_171.
- H+ [extracellular space] + Sulfate [extracellular space] → H+ [cytosol] + Sulfate [cytosol]. Sulfate transport in via proton symport, encoded by k141_105_23.
- ATP [cytosol] + H2O [cytosol] + Spermidine [extracellular space] → ADP [cytosol] + H+ [cytosol] + Phosphate [cytosol] + Spermidine [cytosol]. Spermidine transport via ABC system (EC 3.6.3.31), encoded by k141_223_33 or k141_223_35 or (k141_223_33 and k141_223_35 and k141_223_36) or (k141_223_33 and k141_223_34 and k141_223_35 and k141_230_85) or (k141_223_33 and k141_223_35 and k141_223_36 and k141_230_87) or (k141_223_36 and k141_230_86 and k141_230_87 and k141_230_88).
- ATP [cytosol] + H2O [cytosol] + Sucrose [periplasm] → ADP [cytosol] + H+ [cytosol] + Phosphate [cytosol] + Sucrose [cytosol]. Sucrose ABC transporter (periplasm), encoded by k141_27_74 and k141_99_10.
- Phosphoenolpyruvate [cytosol] + Sucrose [extracellular space] → Pyruvate [cytosol] + Sucrose 6-phosphate [cytosol]. Sucrose transport via PEP:Pyr PTS, encoded by k141_55_109 or k141_58_88 or (k141_25_6 and k141_58_88) or (k141_58_76 and k141_58_88).
- ATP [cytosol] + H2O [cytosol] + Sulfoacetate [extracellular space] → ADP [cytosol] + H+ [cytosol] + Phosphate [cytosol] + Sulfoacetate [cytosol]. Sulfoacetate transport via ABC system, encoded by k141_79_4 and k141_91_64.
- ATP [cytosol] + H2O [cytosol] + Sulfate [extracellular space] → ADP [cytosol] + H+ [cytosol] + Phosphate [cytosol] + Sulfate [cytosol]. Sulfate transport via ABC system (EC 3.6.3.25), encoded by k141_58_83 or (k141_119_184 and k141_58_82) or (k141_119_184 and k141_59_5) or (k141_58_82 and k141_59_4) or (k141_59_4 and k141_59_5) or (k141_58_81 and k141_58_82 and k141_58_83 and k141_77_49).
- Sulfur [extracellular space] ⇌ Sulfur [cytosol]. Sulfur diffusion, spontaneous (no gene).
- Succinate [cytosol] + L-tartrate [extracellular space] ⇌ Succinate [extracellular space] + L-tartrate [cytosol]. Tartrate/succinate antiporter, encoded by k141_251_22.
- ATP [cytosol] + H2O [cytosol] + Taurine [extracellular space] → ADP [cytosol] + H+ [cytosol] + Phosphate [cytosol] + Taurine [cytosol]. Taurine transport via ABC system (EC 3.6.3.36), encoded by k141_79_3 or k141_79_4 or k141_79_5 or (k141_79_4 and k141_91_64) or (k141_91_62 and k141_91_64 and k141_91_65).
- H+ [extracellular space] + Thymidine [extracellular space] → H+ [cytosol] + Thymidine [cytosol]. Thymidine transport in via proton symport, encoded by k141_251_90 or k141_251_93 or k141_32_29.
- ATP [cytosol] + H2O [cytosol] + Thiamin [extracellular space] → ADP [cytosol] + H+ [cytosol] + Phosphate [cytosol] + Thiamin [cytosol]. Thiamine transport via ABC system, encoded by k141_230_49.
- H+ [extracellular space] + L-Threonine [extracellular space] → H+ [cytosol] + L-Threonine [cytosol]. L threonine reversible transport via proton symport, encoded by k141_55_77.
- ATP [cytosol] + H2O [cytosol] + Trehalose [extracellular space] → ADP [cytosol] + H+ [cytosol] + Phosphate [cytosol] + Trehalose [cytosol]. Trehalose  transport via ABC system, encoded by (k141_27_68 and k141_27_74) or (k141_99_11 and k141_99_9).
- Phosphoenolpyruvate [cytosol] + Trehalose [extracellular space] → Pyruvate [cytosol] + Alpha,alpha'-Trehalose 6-phosphate [cytosol]. Trehalose transport via PEP:Pyr PTS (EC 2.7.1.69), encoded by (k141_172_2 and k141_223_60) or (k141_25_6 and k141_58_88) or (k141_55_109 and k141_58_88).
- H+ [extracellular space] + L-Tryptophan [extracellular space] → H+ [cytosol] + L-Tryptophan [cytosol]. L tryptophan reversible transport via proton symport, encoded by k141_119_227 or k141_55_77.
- H+ [extracellular space] + Thiosulfate [extracellular space] → H+ [cytosol] + Thiosulfate [cytosol]. Thiosulfate permease, encoded by k141_160_4.
- ATP [cytosol] + H2O [cytosol] + Thiosulfate [extracellular space] → ADP [cytosol] + H+ [cytosol] + Phosphate [cytosol] + Thiosulfate [cytosol]. Thiosulfate transport via ABC system (EC 3.6.3.25), encoded by (k141_119_184 and k141_58_82) or (k141_119_184 and k141_59_5) or (k141_58_82 and k141_59_4) or (k141_59_4 and k141_59_5) or (k141_58_81 and k141_58_82 and k141_58_83 and k141_77_49).
- H+ [periplasm] + Tetradecanoate (n-C14:0) [periplasm] → H+ [cytosol] + Tetradecanoate (n-C14:0) [cytosol]. Tetradecanoate transport via proton symport, encoded by k141_23_103.
- H+ [extracellular space] + Tetracycline [cytosol] → H+ [cytosol] + Tetracycline [extracellular space]. Tetracyline/H+ Antiport, encoded by k141_223_109.
- H+ [extracellular space] + L-Tyrosine [extracellular space] → H+ [cytosol] + L-Tyrosine [cytosol]. L tyrosine reversible transport via proton symport, encoded by k141_119_227 or k141_55_77.
- H+ [extracellular space] + Urate [extracellular space] → H+ [cytosol] + Urate [cytosol]. Urate permease, encoded by k141_57_74.
- H+ [extracellular space] + Uracil [extracellular space] → H+ [cytosol] + Uracil [cytosol]. Uracil transport in via proton symport, encoded by k141_223_147 or k141_56_21 or k141_57_74 or k141_58_13 or k141_59_47.
- ATP [cytosol] + H2O [cytosol] + L-Valine [extracellular space] → ADP [cytosol] + H+ [cytosol] + Phosphate [cytosol] + L-Valine [cytosol]. L-valine transport via ABC system, encoded by k141_172_295 or k141_172_296 or k141_230_38 or k141_91_49 or (k141_147_116 and k141_147_117 and k141_147_118 and k141_147_119).
- H+ [extracellular space] + L-Valine [extracellular space] → H+ [cytosol] + L-Valine [cytosol]. L valine reversible transport via proton symport, encoded by k141_79_34.
- H+ [extracellular space] + Xanthine [extracellular space] → H+ [cytosol] + Xanthine [cytosol]. Xanthine transport in via proton symport, encoded by k141_143_121 or k141_57_74 or k141_57_79.
- ATP [cytosol] + H2O [cytosol] + Xylotriose [extracellular space] → ADP [cytosol] + H+ [cytosol] + Phosphate [cytosol] + Xylotriose [cytosol]. Xylotriose ABC transport, encoded by k141_27_49.
- ATP [cytosol] + H2O [cytosol] + Xylan (4 backbone units, 1 glcur side chain) [extracellular space] → ADP [cytosol] + H+ [cytosol] + Phosphate [cytosol] + Xylan (4 backbone units, 1 glcur side chain) [cytosol]. Oligo-xylan ABC transport, encoded by k141_27_49 or (k141_143_5 and k141_154_7 and k141_154_8 and k141_251_75 and k141_27_50).
- ATP [cytosol] + H2O [cytosol] + Xylobiose [extracellular space] → ADP [cytosol] + H+ [cytosol] + Phosphate [cytosol] + Xylobiose [cytosol]. Xylobiose ABC transport, encoded by k141_27_49.
- ATP [cytosol] + H2O [cytosol] + D-Xylose [extracellular space] → ADP [cytosol] + H+ [cytosol] + Phosphate [cytosol] + D-Xylose [cytosol]. D-xylose transport via ABC system, encoded by k141_27_49 or (k141_6_25 and k141_78_3) or (k141_143_5 and k141_154_7 and k141_154_8 and k141_251_75 and k141_27_50).
- H+ [extracellular space] + D-Xylose [extracellular space] → H+ [cytosol] + D-Xylose [cytosol]. D-xylose transport in via proton symport, encoded by k141_161_26 or k141_57_17.
- Folate [extracellular space] → Folate [cytosol]. Facilitated diffusion, encoded by k141_57_33.
- R Acetoin [extracellular space] + ATP [cytosol] + H2O [cytosol] → R Acetoin [cytosol] + ADP [cytosol] + H+ [cytosol] + Phosphate [cytosol]. Acetoin transport via ABC system, encoded by k141_223_42 or (k141_223_42 and k141_230_22).
- R Acetoin [cytosol] + ATP [cytosol] + H2O [cytosol] → R Acetoin [extracellular space] + ADP [cytosol] + H+ [cytosol] + Phosphate [cytosol]. Acetoin efflux  via ABC system, encoded by k141_223_42 and k141_230_22.
- L-Arginine [extracellular space] + L Ornithine [cytosol] ⇌ L-Arginine [cytosol] + L Ornithine [extracellular space]. Arginineornithine antiporter, encoded by k141_151_15.
- H+ [extracellular space] + L Ornithine [extracellular space] → H+ [cytosol] + L Ornithine [cytosol]. Ornithine transport in via proton symport, encoded by k141_151_15.
- Cadmium [cytosol] + H+ [extracellular space] + Potassium [extracellular space] → Cadmium [extracellular space] + H+ [cytosol] + Potassium [cytosol]. Cadminum transport out via antiport, encoded by k141_59_17.
- Potassium [extracellular space] ⇌ Potassium [cytosol]. Potassium transport via uniport (facilitated diffusion), encoded by k141_154_12 or k141_76_11.
- Potassium [cytosol] + Sodium [extracellular space] → Potassium [extracellular space] + Sodium [cytosol]. NAKtr, encoded by k141_49_15.
- ATP [cytosol] + H2O [cytosol] + Potassium [extracellular space] → ADP [cytosol] + H+ [cytosol] + Potassium [cytosol] + Phosphate [cytosol]. Potassium ABC transporter (EC 3.6.3.10, 3.6.3.12), encoded by k141_59_80 or k141_59_81 or (k141_59_80 and k141_59_81) or (k141_59_80 and k141_59_81 and k141_59_82).
- Potassium [cytosol] + Ammonium [extracellular space] → Potassium [extracellular space] + Ammonium [cytosol]. Ammonium transport out via K+ antiport, encoded by k141_49_41.
- H+ [extracellular space] + Potassium [extracellular space] + Zinc [cytosol] → H+ [cytosol] + Potassium [cytosol] + Zinc [extracellular space]. Zinc transport out via antiport, encoded by k141_59_17.
- ATP [cytosol] + H2O [cytosol] + Zinc [extracellular space] → ADP [cytosol] + H+ [cytosol] + Phosphate [cytosol] + Zinc [cytosol]. Zinc transport via ABC system (EC 3.6.3.5), encoded by k141_147_131 or k141_172_243 or k141_190_7 or (k141_172_243 and k141_172_244) or (k141_172_243 and k141_172_344) or (k141_172_243 and k141_190_5) or (k141_172_242 and k141_172_243 and k141_190_5) or (k141_147_138 and k141_147_139 and k141_147_140 and k141_147_141 and k141_247_56).
- ATP [cytosol] + Choline [extracellular space] + H2O [cytosol] → ADP [cytosol] + Choline [cytosol] + H+ [cytosol] + Phosphate [cytosol]. Choline transport via ABC system, encoded by k141_103_10 or (k141_103_10 and k141_103_11) or (k141_103_10 and k141_103_8) or (k141_103_10 and k141_103_8 and k141_75_7).
- ATP [cytosol] + Choline [cytosol] + H2O [cytosol] → ADP [cytosol] + Choline [extracellular space] + H+ [cytosol] + Phosphate [cytosol]. T00114b, encoded by k141_103_10.
- Co2+ [cytosol] ⇌ Co2+ [extracellular space]. Cobalt (Co+2) transport via diffusion (extracellular to cytoplasm), encoded by k141_218_52 or k141_77_46.
- ATP [cytosol] + Co2+ [extracellular space] + H2O [cytosol] → ADP [cytosol] + Co2+ [cytosol] + H+ [cytosol] + Phosphate [cytosol]. Cobalt transport via ABC system, encoded by k141_230_49 or k141_251_44 or (k141_119_242 and k141_57_33) or (k141_147_138 and k141_147_139 and k141_147_140 and k141_147_141 and k141_247_56).
- ATP [cytosol] + Copper [extracellular space] + H2O [cytosol] → ADP [cytosol] + Copper [cytosol] + H+ [cytosol] + Phosphate [cytosol]. Copper transport via ABC system (EC 3.6.3.4), encoded by k141_49_9.
- ATP [cytosol] + Copper [cytosol] + H2O [cytosol] → ADP [cytosol] + Copper [extracellular space] + H+ [cytosol] + Phosphate [cytosol]. Copper export via ATPase (EC 3.6.3.4), encoded by k141_49_9.
- L-Lactate [extracellular space] ⇌ L-Lactate [cytosol]. LACLt2, encoded by k141_143_72.
- H+ [extracellular space] + L-Lactate [cytosol] → H+ [cytosol] + L-Lactate [extracellular space]. L LACt3, encoded by k141_244_4.
- 2 H+ [extracellular space] + L-Lactate [cytosol] + L-Malate [extracellular space] + Sodium [cytosol] → 2 H+ [cytosol] + L-Lactate [extracellular space] + L-Malate [cytosol] + Sodium [extracellular space]. Malate HNa lactate antiporter, encoded by k141_192_4.
- ATP [cytosol] + H2O [cytosol] + Magnesium [extracellular space] → ADP [cytosol] + H+ [cytosol] + Magnesium [cytosol] + Phosphate [cytosol]. Magnesium transport via ABC system (EC 3.6.3.2), encoded by k141_55_111.
- Magnesium [cytosol] ⇌ Magnesium [extracellular space]. Magnesium transport in/out via permease (no H+), encoded by k141_141_29 or k141_218_52 or k141_77_46.
- ATP [cytosol] + H2O [cytosol] + Manganese [extracellular space] → ADP [cytosol] + H+ [cytosol] + Manganese [cytosol] + Phosphate [cytosol]. Manganese transport via ABC system (EC 3.6.3.35), encoded by k141_172_243 or k141_99_35 or (k141_190_6 and k141_190_7) or (k141_172_243 and k141_190_6 and k141_190_8) or (k141_190_5 and k141_190_8 and k141_59_9).
- ATP [cytosol] + H2O [cytosol] + Manganese [cytosol] → ADP [cytosol] + H+ [cytosol] + Manganese [extracellular space] + Phosphate [cytosol]. T0034b (EC 3.6.3.35), encoded by k141_172_244.
- H+ [extracellular space] + Manganese [extracellular space] → H+ [cytosol] + Manganese [cytosol]. Manganese transport in via proton symport, encoded by k141_32_27.
- 2 H+ [extracellular space] + Manganese [cytosol] → 2 H+ [cytosol] + Manganese [extracellular space]. Mn2t, encoded by k141_32_27.
- ATP [cytosol] + H2O [cytosol] + Molybdate [extracellular space] → ADP [cytosol] + H+ [cytosol] + Molybdate [cytosol] + Phosphate [cytosol]. Molybdate transport via ABC system (EC 3.6.3.29), encoded by k141_59_4 or k141_59_5 or (k141_119_184 and k141_58_82) or (k141_119_184 and k141_59_5) or (k141_172_96 and k141_59_5) or (k141_58_82 and k141_59_4) or (k141_59_4 and k141_59_5) or (k141_59_5 and k141_59_6) or (k141_59_4 and k141_59_5 and k141_59_6).
- ATP [cytosol] + H2O [cytosol] + Molybdate [cytosol] → ADP [cytosol] + H+ [cytosol] + Molybdate [extracellular space] + Phosphate [cytosol]. T06232b (EC 3.6.3.29), encoded by k141_172_96 and k141_59_5.
- ATP [cytosol] + H2O [cytosol] + Nickel [extracellular space] → ADP [cytosol] + H+ [cytosol] + Nickel [cytosol] + Phosphate [cytosol]. Nickel transport via ABC system (EC 3.6.3.24), encoded by k141_149_7 or (k141_147_140 and k141_251_75 and k141_27_50) or (k141_147_138 and k141_147_140 and k141_147_141 and k141_230_60) or (k141_147_138 and k141_147_139 and k141_147_140 and k141_147_141 and k141_247_56).
- Nickel [cytosol] ⇌ Nickel [extracellular space]. Nickel transport in/out via permease(noH+), encoded by k141_218_52.
- H+ [extracellular space] + Nitrite [extracellular space] → H+ [cytosol] + Nitrite [cytosol]. Nitrite transport in via proton symport, reversible, encoded by k141_105_42 or k141_147_31 or k141_58_18.
- H+ [extracellular space] + Nitrite [cytosol] → H+ [cytosol] + Nitrite [extracellular space]. Nitrite transport out via proton antiport, encoded by k141_147_31.
- ATP [cytosol] + H2O [cytosol] + D-Ribose [extracellular space] → ADP [cytosol] + H+ [cytosol] + Phosphate [cytosol] + D-Ribose [cytosol]. D-ribose transport via ABC system (EC 3.6.3.17), encoded by k141_27_68 or (k141_27_68 and k141_27_74) or (k141_78_3 and k141_78_4) or (k141_143_31 and k141_68_21 and k141_6_25) or (k141_147_111 and k141_147_113 and k141_99_9) or (k141_78_3 and k141_78_4 and k141_78_5) or (k141_78_2 and k141_78_3 and k141_78_4 and k141_78_5).
- ATP [cytosol] + H2O [cytosol] + D-Ribose [cytosol] → ADP [cytosol] + H+ [cytosol] + Phosphate [cytosol] + D-Ribose [extracellular space]. D ribose transport out via ABC system, encoded by k141_78_2 and k141_78_3 and k141_78_4 and k141_78_5.

Subsystem: Transport